One subsystem of AGORA2 Staphylococcus aureus subsp aureus CIG1213, a genome-scale metabolic model of Staphylococcus aureus subsp aureus CIG1213, version 2.01: 17 reactions and 16 genes.

1. ATP phosphoribosyltransferase, EC 2.4.2.17
   ATP + 5-Phospho-alpha-D-ribose 1-diphosphate => Diphosphate + 1-(5-Phosphoribosyl)-ATP  (cytosol)
   Genes: 931446.3.505_2.peg

2. phosphoribosyl-ATP pyrophosphatase, EC 3.6.1.31
   H2O + 1-(5-Phosphoribosyl)-ATP => H+ + Diphosphate + 1-(5-Phosphoribosyl)-AMP  (cytosol)
   Genes: 931446.3.497_5_4.peg

3. phosphoribosyl-AMP cyclohydrolase, EC 3.5.4.19
   H2O + 1-(5-Phosphoribosyl)-AMP => 1-(5-Phosphoribosyl)-5-[(5-phosphoribosylamino)methylideneamino]imidazole-4-carboxamide  (cytosol)
   Genes: 931446.3.497_5_4.peg

4. 1-(5-phosphoribosyl)-5-[(5-phosphoribosylamino)methylideneamino)imidazole-4-carboxamide isomerase, EC 5.3.1.16
   1-(5-Phosphoribosyl)-5-[(5-phosphoribosylamino)methylideneamino]imidazole-4-carboxamide <=> 5-[(5-phospho-1-deoxyribulos-1-ylamino)methylideneamino]-1-(5-phosphoribosyl)imidazole-4-carboxamide  (cytosol)
   Genes: 931446.3.499_6.peg

5. Imidazole-glycerol-3-phosphate synthase, EC 2.4.2.-
   L-glutamine + 5-[(5-phospho-1-deoxyribulos-1-ylamino)methylideneamino]-1-(5-phosphoribosyl)imidazole-4-carboxamide => 5-Amino-1-(5-Phospho-D-ribosyl)imidazole-4-carboxamide + D-erythro-1-(Imidazol-4-yl)glycerol 3-phosphate + L-glutamate + H+  (cytosol)
   Genes: 931446.3.500_7.peg

6. imidazoleglycerol-phosphate dehydratase, EC 4.2.1.19
   D-erythro-1-(Imidazol-4-yl)glycerol 3-phosphate => H2O + 3-(Imidazol-4-yl)-2-oxopropyl phosphate  (cytosol)
   Genes: 931446.3.501_8.peg

7. Histidinol-phosphate aminotransferase (EC 2.6.1.9)
   2-Oxoglutarate + L-Histidinol phosphate <=> L-glutamate + 3-(Imidazol-4-yl)-2-oxopropyl phosphate  (cytosol)
   Genes: DH37_RS06870 and DH37_RS10610

8. histidinol-phosphatase, EC 3.1.3.15
   H2O + L-Histidinol phosphate => L-Histidinol + phosphate  (cytosol)

9. histidinol dehydrogenase, EC 1.1.1.23
   H2O + L-Histidinol + 2 NAD+ => 3 H+ + L-histidine + 2 NADH  (cytosol)
   Genes: 931446.3.503_15.peg

10. Histidase, EC 4.3.1.3
   L-histidine => Ammonium + Urocanate  (cytosol)
   Genes: DH37_RS07080

11. Urocanase, EC 4.2.1.49
   H2O + Urocanate => 4-Imidazolone-5-propanoate  (cytosol)
   Genes: DH37_RS05190

12. Imidazolonepropionase, EC 3.5.2.7
   4-Imidazolone-5-propanoate + H2O => N-Formimidoyl-L-glutamate + H+  (cytosol)
   Genes: DH37_RS05185

13. formimidoylglutamase, EC 3.5.3.8
   N-Formimidoyl-L-glutamate + H2O + H+ => Formamide + L-glutamate  (cytosol)
   Genes: DH37_RS05205

14. L-histidinol:NAD+ oxidoreductase
   L-Histidinol + NAD+ <=> H+ + L-Histidinal + NADH  (cytosol)
   Genes: DH37_RS06875

15. L-histidinal:NAD+ oxidoreductase
   H2O + L-Histidinal + NAD+ => 2 H+ + L-histidine + NADH  (cytosol)
   Genes: DH37_RS06875

16. Imidazole Acetaldeyde Dehydrogenase, EC 1.2.1.3
   H2O + imidazole-4-acetaldehyde + NAD+ => 2 H+ + imidazol-4-ylacetate + NADH  (cytosol)
   Genes: DH37_RS16505 or DH37_RS17520

17. iad[c] amidohydrolase, EC 3.5.1.4
   H2O + Indole-3-acetamide => indole-3-acetate + Ammonium  (cytosol)
   Genes: DH37_RS16925

Subsystem: Histidine metabolism